Arginine and proline metabolism in an organism or community that the file does not name
Subsystem of zalophi_protein (tomstoten/bionetwork_project), a genome-scale metabolic model of an organism or community that the file does not name. It holds 4 reactions and 5 genes.
The model file names no subsystems; reactions are grouped by the subsystem or pathway that their identifiers have in BiGG, VMH, KEGG or MetaCyc, so a group may be only a fragment of its pathway.
Identifiers like lagg:B0E33_10030 are KEGG genes, often of other species, which seem to stand in for this genome's matching genes.

1. 4-Guanidinobutanamide amidohydrolase (rxn38142_c), EC 3.5.1.4
   4-Guanidinobutanamide + H2O -> 4-Guanidinobutanoate + NH3  (cytosol)
   Genes: lagg:B0E33_10030

2. ARGININE-DEIMINASE-RXN (rxn33448_c), EC 3.5.3.6
   L-Arginine + H2O -> Citrulline + NH3  (cytosol)
   Genes: amic:Ami3637_09000 or mphc:DMC14_001355

3. Carbamoyl-phosphate:L-ornithine carbamoyltransferase (rxn28051_c), EC 2.1.3.3
   Ornithine + Carbamoylphosphate -> Phosphate + H+ + Citrulline  (cytosol)
   Genes: mat:MARTH_orf129

4. rxn05776 (rxn05776_c), EC 3.4.11.5
   L-Proline -> H2O  (cytosol)
   Genes: mcan:MCAN360_0519